Generic genome-scale metabolic model of Homo sapiens (saracardoso/Metabolic_Models): Omega-3 fatty acid metabolism
Organism: Homo sapiens
75 reactions and 53 genes.

reaction | equation | compartment | EC | gene rule | PMID
HMR 2472 | H+ + linolenoyl-CoA + NADPH + O2 → (6Z,9Z,12Z,15Z)-octadecatetraenoyl-CoA + 2 H2O + NADP+ | cytosol | 1.14.19.- | FADS2 or FADS1 or FADS3 | -
HMR_2475 | (6Z,9Z,12Z,15Z)-octadecatetraenoyl-CoA + H+ + malonyl-CoA → 3-keto-eicosa-8,11,14,17-all-cis-tetraenoyl-CoA + CO2 + CoA | cytosol | 2.3.1.199 | ELOVL5 or ELOVL1 or ELOVL4 or ELOVL3 or ELOVL7 or ELOVL6 or ELOVL2 | 10970790, 10970790
HMR_2478 | 3-keto-eicosa-8,11,14,17-all-cis-tetraenoyl-CoA + H+ + NADPH → 3(S)-hydroxy-all-cis-8,11,14,17-eicosatetraenoyl-CoA + NADP+ | cytosol | 1.1.1.330 | HSD17B12 | 10970790, 10970790
HMR_2480 | 3(S)-hydroxy-all-cis-8,11,14,17-eicosatetraenoyl-CoA → eicosa-(2E,8Z,11Z,14Z,17Z)-pentaenoyl-CoA + H2O | cytosol | 4.2.1.134 | HACD3 or HIGD2A or HACD1 or HACD4 or HACD2 | 10970790, 10970790
HMR_2482 | eicosa-(2E,8Z,11Z,14Z,17Z)-pentaenoyl-CoA + H+ + NADPH → (8Z,11Z,14Z,17Z)-eicosatetraenoyl-CoA + NADP+ | cytosol | 1.3.1.93 | TECR or TECRL | 10970790, 10970790
HMR 2484 | (8Z,11Z,14Z,17Z)-eicosatetraenoyl-CoA + H+ + NADPH + O2 → (5Z,8Z,11Z,14Z,17Z)-eicosapentaenoyl-CoA + 2 H2O + NADP+ | cytosol | 1.14.19.- | FADS2 or FADS1 or FADS3 | -
HMR_2486 | (5Z,8Z,11Z,14Z,17Z)-eicosapentaenoyl-CoA + H+ + malonyl-CoA → 3-oxo-docosa-7,10,13,16,19-all-cis-pentaenoyl-CoA + CO2 + CoA | cytosol | 2.3.1.199 | ELOVL5 or ELOVL1 or ELOVL4 or ELOVL3 or ELOVL7 or ELOVL6 or ELOVL2 | 10970790, 10970790
HMR_2489 | 3-oxo-docosa-7,10,13,16,19-all-cis-pentaenoyl-CoA + H+ + NADPH → 3(S)-hydroxy-docosa-7,10,13,16,19-all-cis-pentaenoyl-CoA + NADP+ | cytosol | 1.1.1.330 | HSD17B12 | 10970790, 10970790
HMR_2491 | 3(S)-hydroxy-docosa-7,10,13,16,19-all-cis-pentaenoyl-CoA → 2-trans-7,10,13,16,19-all-cis-docosahexaenoyl-CoA + H2O | cytosol | 4.2.1.134 | HACD3 or HIGD2A or HACD1 or HACD4 or HACD2 | 10970790, 10970790
HMR_2493 | 2-trans-7,10,13,16,19-all-cis-docosahexaenoyl-CoA + H+ + NADPH → (7Z,10Z,13Z,16Z,19Z)-docosapentaenoyl-CoA + NADP+ | cytosol | 1.3.1.93 | TECR or TECRL | 10970790, 10970790
HMR 2495 | (7Z,10Z,13Z,16Z,19Z)-docosapentaenoyl-CoA + H+ + NADPH + O2 → (4Z,7Z,10Z,13Z,16Z,19Z)-docosahexaenoyl-CoA + 2 H2O + NADP+ | cytosol | - | - | -
HMR_2497 | (7Z,10Z,13Z,16Z,19Z)-docosapentaenoyl-CoA + H+ + malonyl-CoA → 3-oxo-tetracosa-9,12,15,18,21-all-cis-pentaenoyl-CoA + CO2 + CoA | cytosol | 2.3.1.199 | ELOVL5 or ELOVL1 or ELOVL4 or ELOVL3 or ELOVL7 or ELOVL6 or ELOVL2 | 10970790, 10970790
HMR_2499 | 3-oxo-tetracosa-9,12,15,18,21-all-cis-pentaenoyl-CoA + H+ + NADPH → 3(S)-hydroxy-tetracosa-9,12,15,18,21-all-cis-pentaenoyl-CoA + NADP+ | cytosol | 1.1.1.330 | HSD17B12 | 10970790, 10970790
HMR_2501 | 3(S)-hydroxy-tetracosa-9,12,15,18,21-all-cis-pentaenoyl-CoA → 2-trans-9,12,15,18,21-all-cis-tetracosahexaenoyl-CoA + H2O | cytosol | 4.2.1.134 | HACD3 or HIGD2A or HACD1 or HACD4 or HACD2 | 10970790, 10970790
HMR_2503 | 2-trans-9,12,15,18,21-all-cis-tetracosahexaenoyl-CoA + H+ + NADPH → (9Z,12Z,15Z,18Z,21Z)-tetracosapentaenoyl-CoA + NADP+ | cytosol | 1.3.1.93 | TECR or TECRL | 10970790, 10970790
HMR_2505 | (9Z,12Z,15Z,18Z,21Z)-tetracosapentaenoyl-CoA + H+ + NADH + O2 → (6Z,9Z,12Z,15Z,18Z,21Z)-tetracosahexaenoyl-CoA + 2 H2O + NAD+ | cytosol | 1.14.19.3 | FADS2 or FADS1 or FADS3 | -
HMR_2515 | (8Z,11Z,14Z,17Z)-eicosatetraenoyl-CoA + H+ + malonyl-CoA → 3-oxo-docosa-10,13,16,19-all-cis-tetraenoyl-CoA + CO2 + CoA | cytosol | 2.3.1.199 | ELOVL5 or ELOVL1 or ELOVL4 or ELOVL3 or ELOVL7 or ELOVL6 or ELOVL2 | 10970790, 10970790
HMR_2516 | 3-oxo-docosa-10,13,16,19-all-cis-tetraenoyl-CoA + H+ + NADPH → 3(S)-hydroxy-docosa-10,13,16,19-all-cis-tetraenoyl-CoA + NADP+ | cytosol | 1.1.1.330 | HSD17B12 | 10970790, 10970790
HMR_2518 | 3(S)-hydroxy-docosa-10,13,16,19-all-cis-tetraenoyl-CoA → H2O + trans,cis,cis,cis,cis-2,10,13,16,19-docosapentaenoyl-CoA | cytosol | 4.2.1.134 | HACD3 or HIGD2A or HACD1 or HACD4 or HACD2 | 10970790, 10970790
HMR_2520 | H+ + NADPH + trans,cis,cis,cis,cis-2,10,13,16,19-docosapentaenoyl-CoA → 10,13,16,19-docosatetraenoyl-CoA + NADP+ | cytosol | 1.3.1.93 | TECR or TECRL | 10970790, 10970790
HMR_2522 | 10,13,16,19-docosatetraenoyl-CoA + H+ + malonyl-CoA → 3-oxo-tetracosa-12,15,18,21-all-cis-tetraenoyl-CoA + CO2 + CoA | cytosol | 2.3.1.199 | ELOVL5 or ELOVL1 or ELOVL4 or ELOVL3 or ELOVL7 or ELOVL6 or ELOVL2 | 10970790, 10970790
HMR_2524 | 3-oxo-tetracosa-12,15,18,21-all-cis-tetraenoyl-CoA + H+ + NADPH → 3(S)-hydroxy-tetracosa-12,15,18,21-all-cis-tetraenoyl-CoA + NADP+ | cytosol | 1.1.1.330 | HSD17B12 | 10970790, 10970790
HMR_2526 | 3(S)-hydroxy-tetracosa-12,15,18,21-all-cis-tetraenoyl-CoA → H2O + trans,cis,cis,cis,cis-2,12,15,18,21-tetracosapentaenoyl-CoA | cytosol | 4.2.1.134 | HACD3 or HIGD2A or HACD1 or HACD4 or HACD2 | 10970790, 10970790
HMR_2528 | H+ + NADPH + trans,cis,cis,cis,cis-2,12,15,18,21-tetracosapentaenoyl-CoA → 12,15,18,21-tetracosatetraenoyl-CoA + NADP+ | cytosol | 1.3.1.93 | TECR or TECRL | 10970790, 10970790
HMR_2510 | (6Z,9Z,12Z,15Z,18Z,21Z)-tetracosahexaenoyl-CoA + O2 → delta2-THA-CoA + H2O2 | peroxisome | 1.3.3.6 | ACOX3 or ACOX1 | 11734209, 11734209
HMR_2511 | delta2-THA-CoA + H2O → 3-hydroxy-THA-CoA | peroxisome | 4.2.1.17 | HADHA and EHHADH and ECI1 and ECI2 | 11734209, 11734209
HMR_2512 | 3-hydroxy-THA-CoA + NAD+ → 3-keto-THA-CoA + H+ + NADH | peroxisome | 1.1.1.35, 1.1.1.211 | ACAA1 and EHHADH and HSD17B4 | 11734209, 11734209
HMR_2513 | 3-keto-THA-CoA + CoA → (4Z,7Z,10Z,13Z,16Z,19Z)-docosahexaenoyl-CoA + acetyl-CoA | peroxisome | 2.3.1.16 | ACAA1 and MYO5B | 11734209, 11734209
Very-Long-Chain 3-Oxoacyl Coenzyme A Synthase | H+ + linolenoyl-CoA + malonyl-CoA → 3-oxoeicosa-cis,cis,cis-11,14,17-trienoyl-CoA + CO2 + CoA | cytosol | 2.3.1.199 | ELOVL5 or ELOVL1 or ELOVL4 or ELOVL3 or ELOVL7 or ELOVL6 or ELOVL2 | 10970790, 10970790
Very-Long-Chain 3-Oxoacyl Coenzyme A Reductase | 3-oxoeicosa-cis,cis,cis-11,14,17-trienoyl-CoA + H+ + NADPH → (3S)-hydroxy-eicosa-cis,cis,cis-11,14,17-trienoyl-CoA + NADP+ | cytosol | 1.1.1.330 | HSD17B12 | 10970790, 10970790
Very-Long-Chain (3R)-3-Hydroxyacyl Coenzyme A Dehydratase | (3S)-hydroxy-eicosa-cis,cis,cis-11,14,17-trienoyl-CoA → H2O + trans,cis,cis,cis-2,11,14,17-eicosatetraenoyl-CoA | cytosol | 4.2.1.134 | HACD3 or HIGD2A or HACD1 or HACD4 or HACD2 | 10970790, 10970790
Very-Long-Chain Enoyl Coenzyme A Reductase | H+ + NADPH + trans,cis,cis,cis-2,11,14,17-eicosatetraenoyl-CoA → (11Z,14Z,17Z)-eicosatrienoyl-CoA + NADP+ | cytosol | 1.3.1.93 | TECR or TECRL | 10970790, 10970790
Very-Long-Chain 3-Oxoacyl Coenzyme A Synthase | (11Z,14Z,17Z)-eicosatrienoyl-CoA + H+ + malonyl-CoA → 3-oxo-docosa-13,16,19-all-cis-trienoyl-CoA + CO2 + CoA | cytosol | 2.3.1.199 | ELOVL5 or ELOVL1 or ELOVL4 or ELOVL3 or ELOVL7 or ELOVL6 or ELOVL2 | 10970790, 10970790
Very-Long-Chain 3-Oxoacyl Coenzyme A Reductase | 3-oxo-docosa-13,16,19-all-cis-trienoyl-CoA + H+ + NADPH → 3(S)-hydroxy-docosa-13,16,19-all-cis-trienoyl-CoA + NADP+ | cytosol | 1.1.1.330 | HSD17B12 | 10970790, 10970790
Very-Long-Chain (3R)-3-Hydroxyacyl Coenzyme A Dehydratase | 3(S)-hydroxy-docosa-13,16,19-all-cis-trienoyl-CoA → H2O + trans,cis,cis,cis-2,13,16,19-docosatetraenoyl-CoA | cytosol | 4.2.1.134 | HACD3 or HIGD2A or HACD1 or HACD4 or HACD2 | 10970790, 10970790
Very-Long-Chain Enoyl Coenzyme A Reductase | H+ + NADPH + trans,cis,cis,cis-2,13,16,19-docosatetraenoyl-CoA → 13,16,19-docosatrienoyl-CoA + NADP+ | cytosol | 1.3.1.93 | TECR or TECRL | 10970790, 10970790
HMR_2544 | EPA + O2 → 5(S)-HpEPE | cytosol | 1.13.11.34 | ALOX5 | 10617998
HMR_2545 | 5(S)-HEPE + H2O ⇌ 5(S)-HpEPE + 2 H+ | cytosol | - | - | 6330066
HMR_2549 | 5(S)-HpEPE ⇌ H2O + leukotriene A5 | cytosol | - | - | 8847485
HMR_2550 | H2O + leukotriene A5 → 5,12-dihydroxy-(6E)-LTB5 | cytosol | - | - | 8847485
HMR_2551 | H2O + leukotriene A5 ⇌ leukotriene B5 | cytosol | 3.3.2.6 | LTA4H | 6330066, 6096400
HMR_2553 | H+ + leukotriene B5 + NADPH + O2 → 20-hydroxy-LTB5 + H2O + NADP+ | cytosol | 1.14.13.30 | CYP4F11 or CYP4F22 or CYP4F2 or CYP4F8 or CYP4F3 | 8847485
HMR_2552 | GSH + leukotriene A5 ⇌ leukotriene C5 | cytosol | 4.4.1.20 | LTC4S | 6096400, 6330066
HMR_2556 | H2O + leukotriene C5 ⇌ glutamate + leukotriene D5 | cytosol | 2.3.2.2 | GGT5 or GGT1 or GGTLC2 or GGT7 or GGT2P or GGT6 or GGTLC3 | 6096400, 6330066
HMR_2546 | 5(S)-HEPE + NADP+ ⇌ 5-oxo-EPE + H+ + NADPH | cytosol | 1.1.1.184 | DHRS4 or CBR1 or CBR3 | 8847485
HMR_2548 | 5(S)-HEPE + NADP+ ⇌ 5-oxo-EPE + H+ + NADPH | peroxisome | 1.1.1.184 | DHRS4 or CBR1 or CBR3 | 8847485
HMR_2555 | H+ + leukotriene B5 + NADPH + O2 → 20-hydroxy-LTB5 + H2O + NADP+ | endoplasmic reticulum | 1.14.13.30 | CYP4F11 or CYP4F22 or CYP4F2 or CYP4F8 or CYP4F3 | 8847485
HMR_2557 | EPA + O2 → 15(R)-HpEPE | cytosol | 1.14.99.1 | PTGS2 or PTGS1 | 11034610
HMR 2558 | 15(R)-HpEPE → 15(S)-HpEPE | cytosol | - | - | -
HMR_2559 | 15(S)-HEPE + H2O ⇌ 15(S)-HpEPE + 2 H+ | cytosol | - | - | 11034610
HMR 2560 | 15(R)-HEPE + H2O ⇌ 15(R)-HpEPE + 2 H+ | cytosol | - | - | -
HMR_2561 | 15(R)-HEPE + O2 → 5(S),6(S)-epoxy-15(R)-HEPE + H2O | cytosol | 1.13.11.34 | ALOX5 | -
HMR_2562 | 5(S),6(S)-epoxy-15(R)-HEPE + H2O → 15-epi-lipoxin B5 | cytosol | 3.3.2.9, 3.3.2.10 | EPHX2 or EPHX1 | 11034610
HMR_2563 | 5(S),6(S)-epoxy-15(R)-HEPE + H2O → 15-epi-lipoxin A5 | cytosol | 3.3.2.9, 3.3.2.10 | EPHX2 or EPHX1 | 11034610
HMR_2565 | EPA + O2 → 5(S)-HpEPE | nucleus | 1.13.11.34 | ALOX5 | 10617998
HMR_2566 | EPA + O2 → 15(R)-HpEPE | nucleus | 1.14.99.1 | PTGS2 or PTGS1 | 11034610
HMR_2567 | 15(R)-HEPE + H2O ⇌ 15(R)-HpEPE + 2 H+ | nucleus | - | - | -
HMR_2568 | 15(R)-HEPE + O2 → 5(S),6(S)-epoxy-15(R)-HEPE + H2O | nucleus | 1.13.11.34 | ALOX5 | 11034610
HMR_2570 | EPA + O2 → 15(R)-HpEPE | endoplasmic reticulum | 1.14.99.1 | PTGS2 or PTGS1 | 11034610
HMR 2571 | 15(R)-HEPE + H2O ⇌ 15(R)-HpEPE + 2 H+ | endoplasmic reticulum | - | - | -
HMR_2572 | 15(R)-HEPE + O2 → 5(S),6(S)-epoxy-15(R)-HEPE + H2O | endoplasmic reticulum | 1.13.11.34 | ALOX5 | 11034610
HMR_2573 | 5(S),6(S)-epoxy-15(R)-HEPE + H2O → 15-epi-lipoxin A5 | endoplasmic reticulum | 3.3.2.9, 3.3.2.10 | EPHX2 or EPHX1 | 11034610
HMR_2574 | 5(S),6(S)-epoxy-15(R)-HEPE + H2O → 15-epi-lipoxin B5 | endoplasmic reticulum | 3.3.2.9, 3.3.2.10 | EPHX2 or EPHX1 | 11034610
HMR_2576 | EPA + O2 → 15(R)-HpEPE | peroxisome | 1.14.99.1 | PTGS2 or PTGS1 | 11034610
HMR_2577 | 15(R)-HEPE + H2O ⇌ 15(R)-HpEPE + 2 H+ | peroxisome | - | - | -
HMR_2578 | 15(R)-HEPE + O2 → 5(S),6(S)-epoxy-15(R)-HEPE + H2O | peroxisome | 1.13.11.34 | ALOX5 | -
HMR_2579 | 5(S),6(S)-epoxy-15(R)-HEPE + H2O → 15-epi-lipoxin A5 | peroxisome | 3.3.2.9, 3.3.2.10 | EPHX2 or EPHX1 | 11034610
HMR_2580 | 5(S),6(S)-epoxy-15(R)-HEPE + H2O → 15-epi-lipoxin B5 | peroxisome | 3.3.2.9, 3.3.2.10 | EPHX2 or EPHX1 | 11034610
Prostaglandin-Endoperoxide Synthase | EPA + H+ + NADPH + 2 O2 → H2O + NADP+ + PGH3 | cytosol | 1.14.99.1 | PTGS2 or PTGS1 or TBCB | -
HMR_2583 | PGH3 ⇌ prostaglandin E3 | cytosol | 5.3.99.3 | PTGES3 or PTGES2 or PTGES | 12234478
HMR_2582 | EPA + H+ + NADPH + 2 O2 → H2O + NADP+ + PGH3 | nucleus | 1.14.99.1 | PTGS2 or PTGS1 or TBCB | -
HMR_2584 | PGH3 ⇌ prostaglandin E3 | nucleus | 5.3.99.3 | PTGES3 or PTGES2 or PTGES | 12234478
HMR_2586 | (18R)-HEPE + O2 → 5,6-epoxy,(18R)-HEPE + H2O | cytosol | 1.13.11.34 | ALOX5 | -
HMR_2587 | 5,12,18R-TriHEPE ⇌ 5,6-epoxy,(18R)-HEPE + H2O | cytosol | - | - | 11034610
HMR_2588 | (18R)-hydroxy-(5Z,8Z,11Z,14Z,16E)-eicosapentaenoic acid + O2 ⇌ 5,6-epoxy,(18R)-HEPE + H2O | cytosol | 1.13.11.34 | ALOX5 | 11034610

Genes: FADS2, FADS1, FADS3, ELOVL5, ELOVL1, ELOVL4, ELOVL3, ELOVL7, ELOVL6, ELOVL2, HSD17B12, HACD3, HIGD2A, HACD1, HACD4, HACD2, TECR, TECRL, ACOX3, ACOX1, HADHA, EHHADH, ECI1, ECI2, ACAA1, HSD17B4, MYO5B, ALOX5, DHRS4, CBR1, CBR3, LTA4H, LTC4S, CYP4F11, CYP4F22, CYP4F2, CYP4F8, CYP4F3, GGT5, GGT1, GGTLC2, GGT7, GGT2P, GGT6, GGTLC3, PTGS2, PTGS1, EPHX2, EPHX1, TBCB, PTGES3, PTGES2, PTGES